Nucleotide metabolism - Fulvia fulva
KEGG pathway ffu01232
Organism: Fulvia fulva (Eukaryotes > Fungi > Ascomycetes > Dothideomycetes)
The steps and any description are KEGG's general ones. This genome's genes are matched to them by orthology.
Class: Pathway map

## Deoxyribonucleotide biosynthesis, ADP/GDP/CDP/UDP => dATP/dGTP/dCTP/dUTP (module M00053, complete in this genome)
1) ADP => dADP. dADP + Thioredoxin disulfide + H2O <=> Thioredoxin + ADP (R02017, EC 1.17.4.1). Catalysed by ribonucleoside-diphosphate reductase subunit M1: CLAFUR5_13777; ribonucleoside-diphosphate reductase subunit M2: CLAFUR5_03274.
2) dADP <=> dATP. ATP + dADP <=> ADP + dATP (R01137, EC 2.7.4.6). Catalysed by nucleoside-diphosphate kinase: CLAFUR5_07005.
3) New starting compound: GDP => dGDP. dGDP + Thioredoxin disulfide + H2O <=> GDP + Thioredoxin (R02019, EC 1.17.4.1). Catalysed by ribonucleoside-diphosphate reductase subunit M1: CLAFUR5_13777; ribonucleoside-diphosphate reductase subunit M2: CLAFUR5_03274.
4) dGDP <=> dGTP. ATP + dGDP <=> ADP + dGTP (R01857, EC 2.7.4.6). Catalysed by nucleoside-diphosphate kinase: CLAFUR5_07005.
5) New starting compound: CDP => dCDP. dCDP + Thioredoxin disulfide + H2O <=> Thioredoxin + CDP (R02024, EC 1.17.4.1). Catalysed by ribonucleoside-diphosphate reductase subunit M1: CLAFUR5_13777; ribonucleoside-diphosphate reductase subunit M2: CLAFUR5_03274.
6) dCDP <=> dCTP. ATP + dCDP <=> ADP + dCTP (R02326, EC 2.7.4.6). Catalysed by nucleoside-diphosphate kinase: CLAFUR5_07005.
7) New starting compound: UDP <=> dUDP. dUDP + Thioredoxin disulfide + H2O <=> Thioredoxin + UDP (R02018, EC 1.17.4.1). Catalysed by ribonucleoside-diphosphate reductase subunit M1: CLAFUR5_13777; ribonucleoside-diphosphate reductase subunit M2: CLAFUR5_03274.
8) dUDP <=> dUTP. ATP + dUDP <=> ADP + dUTP (R02331, EC 2.7.4.6). Catalysed by nucleoside-diphosphate kinase: CLAFUR5_07005.

## Adenine ribonucleotide degradation, AMP => Urate (module M00958, complete in this genome)
1) AMP => IMP. AMP + H2O <=> IMP + Ammonia (R00181, EC 3.5.4.6). Catalysed by AMP deaminase: CLAFUR5_00954.
2) IMP => Inosine. IMP + H2O <=> Inosine + Orthophosphate (R01126, EC 3.1.3.5, 3.1.3.99, 3.1.3.-). Catalysed by 5'/3'-nucleotidase: CLAFUR5_12627; IMP and pyridine-specific 5'-nucleotidase: CLAFUR5_09838.
3) From the substrate of step 1: AMP => Adenosine. AMP + H2O <=> Adenosine + Orthophosphate (R00183, EC 3.1.3.5). Catalysed by 5'/3'-nucleotidase: CLAFUR5_12627.
4) Adenosine => Inosine. Adenosine + H2O <=> Inosine + Ammonia (R01560, EC 3.5.4.4). Catalysed by adenosine deaminase CECR1: CLAFUR5_00587, CLAFUR5_12122.
5) Inosine <=> Hypoxanthine. Inosine + Orthophosphate <=> Hypoxanthine + alpha-D-Ribose 1-phosphate (R01863, EC 2.4.2.1). Catalysed by purine-nucleoside phosphorylase: CLAFUR5_06813.
6) Hypoxanthine => Xanthine. Hypoxanthine + NAD+ + H2O <=> Xanthine + NADH + H+ (R01768, EC 1.17.1.4). Catalysed by xanthine dehydrogenase/oxidase: CLAFUR5_01414. Alternatively: Hypoxanthine + Oxygen + H2O <=> Xanthine + Hydrogen peroxide (R01769, EC 1.17.3.2). Catalysed by xanthine dehydrogenase/oxidase: CLAFUR5_01414.
7) Xanthine => Urate. Xanthine + NAD+ + H2O <=> Urate + NADH + H+ (R02103, EC 1.17.1.4). Catalysed by xanthine dehydrogenase/oxidase: CLAFUR5_01414. Alternatively: Xanthine + H2O + Oxygen <=> Urate + Hydrogen peroxide (R02107, EC 1.17.3.2). Catalysed by xanthine dehydrogenase/oxidase: CLAFUR5_01414.

## Pyrimidine deoxyribonucleotide biosynthesis, UDP => dTTP (module M00938, complete in this genome)
1) UDP <=> dUDP. Reaction R02018 (CLAFUR5_13777, CLAFUR5_03274), as in step 7 of module M00053.
2) dUDP <=> dUTP. Reaction R02331 (CLAFUR5_07005), as in step 8 of module M00053.
3) dUTP => dUMP. dUTP + H2O <=> dUMP + Diphosphate (R02100, EC 3.6.1.23). Catalysed by dUTP diphosphatase: CLAFUR5_08004, CLAFUR5_13557.
4) dUMP => dTMP. dUMP + 5,10-Methylenetetrahydrofolate <=> Dihydrofolate + dTMP (R02101, EC 2.1.1.45). Catalysed by thymidylate synthase: CLAFUR5_08457.
5) dTMP => dTDP. ATP + dTMP <=> ADP + dTDP (R02094, EC 2.7.4.9). Catalysed by dTMP kinase: CLAFUR5_07738.
6) dTDP <=> dTTP. ATP + dTDP <=> ADP + dTTP (R02093, EC 2.7.4.6). Catalysed by nucleoside-diphosphate kinase: CLAFUR5_07005.

## Adenine ribonucleotide biosynthesis, IMP => ADP,ATP (module M00049, complete in this genome)
1) IMP => N6-(1,2-Dicarboxyethyl)-AMP. GTP + IMP + L-Aspartate <=> GDP + Orthophosphate + N6-(1,2-Dicarboxyethyl)-AMP (R01135, EC 6.3.4.4). Catalysed by adenylosuccinate synthase: CLAFUR5_06706.
2) N6-(1,2-Dicarboxyethyl)-AMP => AMP. N6-(1,2-Dicarboxyethyl)-AMP <=> Fumarate + AMP (R01083, EC 4.3.2.2). Catalysed by adenylosuccinate lyase: CLAFUR5_06061.
3) AMP <=> ADP. ATP + AMP <=> 2 ADP (R00127, EC 2.7.4.3). Catalysed by adenylate kinase: CLAFUR5_03063, CLAFUR5_04683; adenylate kinase: CLAFUR5_07652. Alternatively: Nucleoside triphosphate + AMP <=> NDP + ADP (R00333, EC 2.7.4.10). Catalysed by nucleoside-triphosphate--adenylate kinase: CLAFUR5_08341.
4) ADP <=> ATP. ATP + NDP <=> ADP + Nucleoside triphosphate (R00331, EC 2.7.4.6). Catalysed by nucleoside-diphosphate kinase: CLAFUR5_07005.

## Guanine ribonucleotide biosynthesis, IMP => GDP,GTP (module M00050, complete in this genome)
1) IMP => Xanthosine 5'-phosphate. IMP + NAD+ + H2O <=> Xanthosine 5'-phosphate + NADH + H+ (R01130, EC 1.1.1.205). Catalysed by IMP dehydrogenase: CLAFUR5_12094.
2) Xanthosine 5'-phosphate => GMP. ATP + Xanthosine 5'-phosphate + Ammonia <=> AMP + Diphosphate + GMP (R01230, EC 6.3.5.2). Catalysed by GMP synthase (glutamine-hydrolysing): CLAFUR5_11435. Alternatively: ATP + Xanthosine 5'-phosphate + L-Glutamine + H2O <=> AMP + Diphosphate + GMP + L-Glutamate (R01231, EC 6.3.5.2). Catalysed by GMP synthase (glutamine-hydrolysing): CLAFUR5_11435.
3) GMP <=> GDP. ATP + GMP <=> ADP + GDP (R00332, EC 2.7.4.8). Catalysed by guanylate kinase: CLAFUR5_13882.
4) GDP <=> GTP. ATP + GDP <=> ADP + GTP (R00330, EC 2.7.4.6). Catalysed by nucleoside-diphosphate kinase: CLAFUR5_07005.

## Pyrimidine ribonucleotide biosynthesis, UMP => UDP/UTP,CDP/CTP (module M00052, complete in this genome)
1) UMP <=> UDP. ATP + UMP <=> ADP + UDP (R00158, EC 2.7.4.14). Catalysed by UMP-CMP kinase: CLAFUR5_04692, CLAFUR5_04953, CLAFUR5_07628.
2) UDP <=> UTP. ATP + UDP <=> ADP + UTP (R00156, EC 2.7.4.6). Catalysed by nucleoside-diphosphate kinase: CLAFUR5_07005.
3) UTP => CTP. ATP + UTP + Ammonia <=> ADP + Orthophosphate + CTP (R00571, EC 6.3.4.2). Catalysed by CTP synthase: CLAFUR5_06048. Alternatively: ATP + UTP + L-Glutamine + H2O <=> ADP + Orthophosphate + CTP + L-Glutamate (R00573, EC 6.3.4.2). Catalysed by CTP synthase: CLAFUR5_06048.
4) CTP <=> CDP. ATP + CDP <=> ADP + CTP (R00570, EC 2.7.4.6). Catalysed by nucleoside-diphosphate kinase: CLAFUR5_07005.

## Guanine ribonucleotide degradation, GMP => Urate (module M00959, complete in this genome)
1) GMP => Guanosine. GMP + H2O <=> Guanosine + Orthophosphate (R01227, EC 3.1.3.5). Catalysed by 5'/3'-nucleotidase: CLAFUR5_12627.
2) Guanosine <=> Guanine. Guanosine + Orthophosphate <=> Guanine + alpha-D-Ribose 1-phosphate (R02147, EC 2.4.2.1). Catalysed by purine-nucleoside phosphorylase: CLAFUR5_06813.
3) Guanine => Xanthine. Guanine + H2O <=> Xanthine + Ammonia (R01676, EC 3.5.4.3). Catalysed by guanine deaminase: CLAFUR5_10701.
4) Xanthine => Urate. Reaction R02103 (CLAFUR5_01414), as in step 7 of module M00958. Alternatively: Reaction R02107 (CLAFUR5_01414), as in step 7 of module M00958.

## Further reactions
- ADP => AMP. ADP + H2O <=> AMP + Orthophosphate (R00122, EC 3.6.1.5). Catalysed by Golgi apyrase: CLAFUR5_11570.
- Adenine <=> AMP. AMP + Diphosphate <=> Adenine + 5-Phospho-alpha-D-ribose 1-diphosphate (R00190, EC 2.4.2.7). Catalysed by adenine phosphoribosyltransferase: CLAFUR5_04235.
- Adenine => Hypoxanthine. Adenine + H2O <=> Hypoxanthine + Ammonia (R01244, EC 3.5.4.2). Catalysed by adenine deaminase: CLAFUR5_03034.
- GDP => GMP. GDP + H2O <=> GMP + Orthophosphate (R00328, EC 3.6.1.5). Catalysed by Golgi apyrase: CLAFUR5_11570.
- dGMP => Deoxyguanosine. dGMP + H2O <=> Deoxyguanosine + Orthophosphate (R01968, EC 3.1.3.5, 3.1.3.89). Catalysed by 5'/3'-nucleotidase: CLAFUR5_12627; 5'-deoxynucleotidase: CLAFUR5_07916.
- Deoxyguanosine <=> Guanine. Deoxyguanosine + Orthophosphate <=> Guanine + 2-Deoxy-D-ribose 1-phosphate (R01969, EC 2.4.2.1). Catalysed by purine-nucleoside phosphorylase: CLAFUR5_06813.
- dGMP <=> dGDP. ATP + dGMP <=> ADP + dGDP (R02090, EC 2.7.4.8). Catalysed by guanylate kinase: CLAFUR5_13882.
- CDP => CMP. CDP + H2O <=> CMP + Orthophosphate (R00514, EC 3.6.1.5). Catalysed by Golgi apyrase: CLAFUR5_11570.
- Cytosine => Uracil. Cytosine + H2O <=> Uracil + Ammonia (R00974, EC 3.5.4.1). Catalysed by cytosine/creatinine deaminase: CLAFUR5_08702.
- Uracil => UMP. UMP + Diphosphate <=> Uracil + 5-Phospho-alpha-D-ribose 1-diphosphate (R00966, EC 2.4.2.9). Catalysed by uracil phosphoribosyltransferase: CLAFUR5_03225, CLAFUR5_07130.
- UMP => Uridine. UMP + H2O <=> Uridine + Orthophosphate (R00963, EC 3.1.3.5). Catalysed by 5'/3'-nucleotidase: CLAFUR5_12627.
- Uridine => UMP. ATP + Uridine <=> ADP + UMP (R00964, EC 2.7.1.48). Catalysed by uridine kinase: CLAFUR5_11635.
- Uridine => UMP. GTP + Uridine <=> GDP + UMP (R00968, EC 2.7.1.48). Catalysed by uridine kinase: CLAFUR5_11635.
- CMP => Cytidine. CMP + H2O <=> Cytidine + Orthophosphate (R00511, EC 3.1.3.5). Catalysed by 5'/3'-nucleotidase: CLAFUR5_12627.
- Cytidine => CMP. ATP + Cytidine <=> ADP + CMP (R00513, EC 2.7.1.48). Catalysed by uridine kinase: CLAFUR5_11635.
- CMP <=> CDP. ATP + CMP <=> ADP + CDP (R00512, EC 2.7.4.14). Catalysed by UMP-CMP kinase: CLAFUR5_04692, CLAFUR5_04953, CLAFUR5_07628.
- Cytidine => CMP. GTP + Cytidine <=> GDP + CMP (R00517, EC 2.7.1.48). Catalysed by uridine kinase: CLAFUR5_11635.
- Cytidine => Uridine. Cytidine + H2O <=> Uridine + Ammonia (R01878, EC 3.5.4.5). Catalysed by cytidine deaminase: CLAFUR5_01154.
- dCMP => dUMP. dCMP + H2O <=> dUMP + Ammonia (R01663, EC 3.5.4.12). Catalysed by dCMP deaminase: CLAFUR5_09097.
- dUMP => dUDP. ATP + dUMP <=> ADP + dUDP (R02098, EC 2.7.4.9). Catalysed by dTMP kinase: CLAFUR5_07738.
- dUMP => Deoxyuridine. dUMP + H2O <=> Deoxyuridine + Orthophosphate (R02102, EC 3.1.3.5, 3.1.3.89). Catalysed by 5'/3'-nucleotidase: CLAFUR5_12627; 5'-deoxynucleotidase: CLAFUR5_07916.
- dCMP => Deoxycytidine. dCMP + H2O <=> Deoxycytidine + Orthophosphate (R01664, EC 3.1.3.5, 3.1.3.89). Catalysed by 5'/3'-nucleotidase: CLAFUR5_12627; 5'-deoxynucleotidase: CLAFUR5_07916.
- dCMP <=> dCDP. ATP + dCMP <=> ADP + dCDP (R01665, EC 2.7.4.14). Catalysed by UMP-CMP kinase: CLAFUR5_04692, CLAFUR5_04953, CLAFUR5_07628.
- Deoxycytidine => Deoxyuridine. Deoxycytidine + H2O <=> Deoxyuridine + Ammonia (R02485, EC 3.5.4.5). Catalysed by cytidine deaminase: CLAFUR5_01154.
- dTMP => Thymidine. dTMP + H2O <=> Thymidine + Orthophosphate (R01569, EC 3.1.3.5, 3.1.3.89). Catalysed by 5'/3'-nucleotidase: CLAFUR5_12627; 5'-deoxynucleotidase: CLAFUR5_07916.
- dTDP => dTMP. dTDP + H2O <=> dTMP + Orthophosphate (R02092, EC 3.6.1.5). Catalysed by Golgi apyrase: CLAFUR5_11570.
- dTTP => dTDP. dTTP + H2O <=> dTDP + Orthophosphate (R02095, EC 3.6.1.5). Catalysed by Golgi apyrase: CLAFUR5_11570.
- dTTP => dTMP. dTTP + H2O <=> dTMP + Diphosphate (R11323, EC 3.6.1.-). Catalysed by nucleoside triphosphate pyrophosphatase: CLAFUR5_11746.
- Adenosine <=> AMP. ATP + Adenosine <=> ADP + AMP (R00185, EC 2.7.1.20). Catalysed by adenosine kinase: CLAFUR5_02687.
- Adenosine <=> Adenine. Adenosine + Orthophosphate <=> Adenine + alpha-D-Ribose 1-phosphate (R01561, EC 2.4.2.1). Catalysed by purine-nucleoside phosphorylase: CLAFUR5_06813.
- Xanthosine 5'-phosphate => Xanthosine. Xanthosine 5'-phosphate + H2O <=> Xanthosine + Orthophosphate (R02719, EC 3.1.3.5). Catalysed by 5'/3'-nucleotidase: CLAFUR5_12627.
- Xanthosine <=> Xanthine. Xanthosine + Orthophosphate <=> Xanthine + alpha-D-Ribose 1-phosphate (R02297, EC 2.4.2.1). Catalysed by purine-nucleoside phosphorylase: CLAFUR5_06813.
- ATP => ADP. ATP + H2O <=> ADP + Orthophosphate (R00086, EC 3.6.1.5). Catalysed by Golgi apyrase: CLAFUR5_11570.
- GTP => GDP. GTP + H2O <=> GDP + Orthophosphate (R00335, EC 3.6.1.5). Catalysed by Golgi apyrase: CLAFUR5_11570.
- UTP => UDP. UTP + H2O <=> UDP + Orthophosphate (R00159, EC 3.6.1.5). Catalysed by Golgi apyrase: CLAFUR5_11570.
- UTP => UMP. UTP + H2O <=> UMP + Diphosphate (R00662, EC 3.6.1.-). Catalysed by nucleoside triphosphate pyrophosphatase: CLAFUR5_11746.
- CTP => CMP. CTP + H2O <=> CMP + Diphosphate (R00515, EC 3.6.1.-). Catalysed by nucleoside triphosphate pyrophosphatase: CLAFUR5_11746.
- CTP => CDP. CTP + H2O <=> CDP + Orthophosphate (R00569, EC 3.6.1.5). Catalysed by Golgi apyrase: CLAFUR5_11570.
- XTP => Xanthosine 5'-phosphate. XTP + H2O <=> Xanthosine 5'-phosphate + Diphosphate (R02720, EC 3.6.1.66). Catalysed by XTP/dITP diphosphohydrolase: CLAFUR5_07650, CLAFUR5_07651.
- dIDP <=> dITP. ATP + dIDP <=> ADP + dITP (R03530, EC 2.7.4.6). Catalysed by nucleoside-diphosphate kinase: CLAFUR5_07005.
- dITP => 2'-Deoxyinosine 5'-phosphate. dITP + H2O <=> 2'-Deoxyinosine 5'-phosphate + Diphosphate (R03531, EC 3.6.1.66). Catalysed by XTP/dITP diphosphohydrolase: CLAFUR5_07650, CLAFUR5_07651.
- 2'-Deoxyinosine 5'-phosphate => Deoxyinosine. 2'-Deoxyinosine 5'-phosphate + H2O <=> Deoxyinosine + Orthophosphate (R12958, EC 3.1.3.5, 3.1.3.89). Catalysed by 5'/3'-nucleotidase: CLAFUR5_12627; 5'-deoxynucleotidase: CLAFUR5_07916.
- Deoxyinosine <=> Hypoxanthine. Deoxyinosine + Orthophosphate <=> Hypoxanthine + 2-Deoxy-D-ribose 1-phosphate (R02748, EC 2.4.2.1). Catalysed by purine-nucleoside phosphorylase: CLAFUR5_06813.
- ITP => IDP. ITP + H2O <=> IDP + Orthophosphate (R00719, EC 3.6.1.5). Catalysed by Golgi apyrase: CLAFUR5_11570.
- IDP <=> ITP. ATP + IDP <=> ADP + ITP (R00722, EC 2.7.4.6). Catalysed by nucleoside-diphosphate kinase: CLAFUR5_07005.
- IDP => IMP. IDP + H2O <=> IMP + Orthophosphate (R00961, EC 3.6.1.5). Catalysed by Golgi apyrase: CLAFUR5_11570.
- dAMP <=> dADP. ATP + dAMP <=> ADP + dADP (R01547, EC 2.7.4.3). Catalysed by adenylate kinase: CLAFUR5_03063, CLAFUR5_04683; adenylate kinase: CLAFUR5_07652.
- dAMP => Deoxyadenosine. dAMP + H2O <=> Deoxyadenosine + Orthophosphate (R02088, EC 3.1.3.5, 3.1.3.89). Catalysed by 5'/3'-nucleotidase: CLAFUR5_12627; 5'-deoxynucleotidase: CLAFUR5_07916.
- Deoxyadenosine => Deoxyinosine. Deoxyadenosine + H2O <=> Deoxyinosine + Ammonia (R02556, EC 3.5.4.4). Catalysed by adenosine deaminase CECR1: CLAFUR5_00587, CLAFUR5_12122.
- Deoxyadenosine <=> Adenine. Deoxyadenosine + Orthophosphate <=> Adenine + 2-Deoxy-D-ribose 1-phosphate (R02557, EC 2.4.2.1). Catalysed by purine-nucleoside phosphorylase: CLAFUR5_06813.

## Modules complete in this genome
- Adenine ribonucleotide biosynthesis, IMP => ADP,ATP (M00049)
- Guanine ribonucleotide biosynthesis, IMP => GDP,GTP (M00050)
- Pyrimidine ribonucleotide biosynthesis, UMP => UDP/UTP,CDP/CTP (M00052)
- Deoxyribonucleotide biosynthesis, ADP/GDP/CDP/UDP => dATP/dGTP/dCTP/dUTP (M00053)
- Pyrimidine deoxyribonucleotide biosynthesis, UDP => dTTP (M00938)
- Guanine ribonucleotide degradation, GMP => Urate (M00959)
- Adenine ribonucleotide degradation, AMP => Urate (M00958)
